Riboflavin metabolism in Veillonella parvula
Subsystem of 29466.0 (lanl/friendlyNets), a genome-scale metabolic model of Veillonella parvula. It holds 11 reactions and 5 genes.
The model file names no subsystems; reactions are grouped by the subsystem or pathway that their identifiers have in BiGG, VMH, KEGG or MetaCyc, so a group may be only a fragment of its pathway.

reaction | equation | compartment | EC | gene rule | PMID
D-ribulose 5-phosphate formate-lyase (L-3,4-dihydroxybutan-2-one 4-phosphate-forming) | D-Ribulose5-phosphate => Formate + 3-4-dihydroxy-2-butanone4-phosphate + H+ | cytosol | 4.1.99.12 | WP_077708433.1 | -
5-amino-6-(D-ribitylamino)uracil butanedionetransferase | 4--1-D-Ribitylamino-5-aminouracil + 3-4-dihydroxy-2-butanone4-phosphate => 6-7-Dimethyl-8--1-D-ribityllumazine + 2 H2O + Phosphate + H+ | cytosol | 2.5.1.78 | WP_004697404.1 | -
6,7-Dimethyl-8-(1-D-ribityl)lumazine:6,7-dimethyl-8-(1-D-ribityl)lumazine 2,3-butanediyltransferase | H+ + 2 6-7-Dimethyl-8--1-D-ribityllumazine => Riboflavin + 4--1-D-Ribitylamino-5-aminouracil | cytosol | 2.5.1.9 | WP_077708434.1 | -
ATP:riboflavin 5'-phosphotransferase | Riboflavin + ATP => FMN + ADP + H+ | cytosol | 2.7.1.26 | WP_004693017.1 | -
ATP:FMN adenylyltransferase | ATP + FMN => FAD + PPi | cytosol | 2.7.7.2 | WP_004693017.1 | -
GTP 7,8-8,9-dihydrolase (diphosphate-forming) | GTP + 3 H2O => 2,5-Diamino-6-(5'-phosphoribosylamino)-4-pyrimidineone + PPi + Formate + 3 H+ | cytosol | 3.5.4.25 | WP_077708433.1 | -
2,5-Diamino-6-hydroxy-4-(5-phosphoribosylamino)-pyrimidine 2-aminohydrolase | H2O + H+ + 2,5-Diamino-6-(5'-phosphoribosylamino)-4-pyrimidineone => 5-Amino-6--5-phosphoribosylaminouracil + NH3 | cytosol | 3.5.4.26 | WP_077708435.1 | -
5-amino-6-(5-phosphoribitylamino)uracil:NADP+ 1'-oxidoreductase | 5-Amino-6--5-phosphoribitylaminouracil + NADP <=> NADPH + H+ + 5-Amino-6--5-phosphoribosylaminouracil | cytosol | 1.1.1.193 | WP_077708435.1 | -
2,5-diamino-6-(5-phospho-D-ribitylamino)pyrimidin-4(3H)-one:NAD+ 1'-oxidoreductase | NADH + H+ + 2,5-Diamino-6-(5'-phosphoribosylamino)-4-pyrimidineone => NAD + 2,5-diamino-6-ribitylamino-4(3H)-pyrimidinone 5'-phosphate | cytosol | 1.1.1.302 | - | -
2,5-diamino-6-ribitylamino-4(3H)-pyrimidinone 5'-phosphate deaminase | 2,5-diamino-6-ribitylamino-4(3H)-pyrimidinone 5'-phosphate + H2O + H+ => NH3 + 5-Amino-6--5-phosphoribitylaminouracil | cytosol | 3.5.4.- | WP_077708435.1 | -
pyrimidine phosphatase | H2O + 5-Amino-6--5-phosphoribitylaminouracil => Phosphate + 4--1-D-Ribitylamino-5-aminouracil | cytosol | 3.1.3.-, 3.1.3.104 | - | -

Genes: WP_077708433.1, WP_004693017.1, WP_004697404.1, WP_077708434.1, WP_077708435.1